L-ornithine biosynthesis II in an organism that the file does not name
Subsystem of halo_metacycmodel_80 (Halo-GEM), a genome-scale metabolic model of an organism that the file does not name. It holds 4 reactions and 4 genes.

1. glutamate-5-semialdehyde dehydrogenase;gamma-glutamyl phosphate reductase (GLUTSEMIALDEHYDROG-RXN), EC 1.2.1.41
   gamma-L-glutamyl 5-phosphate + NADPH + H+ => L-glutamate-5-semialdehyde + NADP+ + phosphate  (system)
   Genes: g3557

2. ornithine aminotransferase;ornithine delta-transaminase;ornithine delta-aminotransferase;ornithine-delta-aminotransferase (ORNITHINE-GLU-AMINOTRANSFERASE-RXN), EC 2.6.1.13
   2-oxoglutarate + L-ornithine <=> L-glutamate + L-glutamate-5-semialdehyde  (system)
   Genes: g0851

3. glutamate 5-kinase;gamma-glutamyl kinase (GLUTKIN-RXN), EC 2.7.2.11
   ATP + L-glutamate => ADP + gamma-L-glutamyl 5-phosphate  (system)
   Genes: g2233

4. glutamate dehydrogenase (GLUTAMATE-DEHYDROGENASE-NADP+-RXN), EC 1.4.1.3
   L-glutamate + NAD(P)+ + H2O <=> 2-oxoglutarate + ammonium + NADH-P-OR-NOP + H+  (system)
   Genes: g2828